One subsystem of TBepi3207_SEED_model (celawson87/reverseEcology), a genome-scale metabolic model of an organism or community that the file does not name: 9 reactions and 8 genes.
The model file names no subsystems; reactions are grouped by the subsystem or pathway that their identifiers have in BiGG, VMH, KEGG or MetaCyc, so a group may be only a fragment of its pathway.

reaction | equation | compartment | EC | gene rule | PMID
L-Arabinose ketol-isomerase | L-Arabinose <=> L-Ribulose | cytosol_0 | 5.3.1.4 | TBepi3207_CDS_411 | -
ATP:L-ribulose 5-phosphotransferase | ATP + L-Ribulose <=> L-ribulose-5-phosphate + ADP | cytosol_0 | 2.7.1.16 | TBepi3207_CDS_413 | -
L-ribulose-5-phosphate 4-epimerase | L-ribulose-5-phosphate <=> D-Xylulose5-phosphate | cytosol_0 | 5.1.3.4 | TBepi3207_CDS_412 | -
ATP:D-xylulose 5-phosphotransferase | ATP + D-Lyxulose <=> D-Xylulose5-phosphate + ADP | cytosol_0 | 2.7.1.17 | TBepi3207_CDS_305 | -
ATP:D-ribulose 5-phosphotransferase | ATP + D-Ribulose <=> D-Ribulose5-phosphate + ADP | cytosol_0 | 2.7.1.47 | TBepi3207_CDS_413 | -
ATP:L-rhamnulose 1-phosphotransferase | ATP + L-Lyxulose <=> ADP + L-Xylulose 1-phosphate | cytosol_0 | 2.7.1.5 | TBepi3207_CDS_963 | -
2,5-dioxopentanoate:NADP+ 5-oxidoreductase | 2,5-Dioxopentanoate + NADP + H2O => 2 H+ + 2-Oxoglutarate + NADPH | cytosol_0 | 1.2.1.26 | TBepi3207_CDS_715 | -
D-Xylose ketol-isomerase | Xylose <=> D-Lyxulose | cytosol_0 | 5.3.1.5 | TBepi3207_CDS_25 | -
UDPglucose:NAD+ oxidoreductase | H2O + UDP-glucose + 2 NAD <=> 3 H+ + 2 NADH + UDPglucuronate | cytosol_0 | 1.1.1.22 | TBepi3207_CDS_1041 | -

Subsystem: Pentose and glucuronate interconversions